Inositol phosphate metabolism in Mus musculus
Subsystem of Path2Models BMID000000141688, a genome-scale metabolic model of Mus musculus. It holds 35 reactions and 125 genes.
The model assigns no subsystems; reactions are grouped by the KEGG pathway of their KEGG reaction, so a group may be only a fragment of its pathway. Arrows are two-way because the pipeline did not curate directions.

reaction | equation | compartment | EC | gene rule | PMID
MNXR5115_i: D-glyceraldehyde-3-phosphate aldose-ketose-isomerase | glycerone phosphate ⇌ D-glyceraldehyde 3-phosphate | intracellular | 5.3.1.1 | Tpi1 or MetaCyc_MGI_98797_MONOMER | -
MNXR3107_i: myo-Inositol:oxygen oxidoreductase | H(+) + H2O + D-glucopyranuronate ⇌ myo-inositol + dioxygen | intracellular | 1.13.99.1 | Miox | -
MNXR3547_i: 1D-myo-Inositol 4-phosphate phosphohydrolase | H2O + 1D-myo-inositol 4-phosphate(2-) ⇌ myo-inositol + phosphate | intracellular | 3.1.3.25 | Impa2 or Bpnt2 or Impa1 | -
MNXR3546_i: 1D-myo-Inositol 3-phosphate phosphohydrolase | H2O + 1D-myo-inositol 3-phosphate(2-) ⇌ myo-inositol + phosphate | intracellular | 3.1.3.25 | Impa2 or Bpnt2 or Impa1 or MetaCyc_MGI_1915720_MONOMER or MetaCyc_MGI_2149728_MONOMER or MetaCyc_MGI_1933158_MONOMER | -
MNXR3542_i: 1D-myo-Inositol 1-phosphate phosphohydrolase | H2O + 1D-myo-inositol 1-phosphate(2-) ⇌ myo-inositol + phosphate | intracellular | 3.1.3.25 | Impa2 or Bpnt2 or Impa1 | -
MNXR8432_i: CDP-diacylglycerol:myo-inositol 3-phosphatidyltransferase | H(+) + CMP + a 1-phosphatidyl-1D-myo-inositol ⇌ myo-inositol + a CDP-diacylglycerol | intracellular | 2.7.8.11 | Cdipt or MetaCyc_MGI_105491_MONOMER | -
MNXR48905_i: Phosphatidylinositol-3,4,5-trisphosphate 3-phosphohydrolase | H2O + 1-phosphatidyl-1D-myo-inositol 3,4,5-trisphosphate ⇌ 1-phosphatidyl-1D-myo-inositol 3,4-bisphosphate + phosphate | intracellular | 3.1.3.67, 3.1.3.86 | Pten or Inpp5d or Inppl1 or MetaCyc_MGI_2446460_MONOMER or MetaCyc_MGI_109583_MONOMER | -
MNXR54848_i: ATP:1-phosphatidyl-1D-myo-inositol-5-phosphate 4-phosphotransferase | H(+) + 1-phosphatidyl-1D-myo-inositol 3,4-bisphosphate + ADP ⇌ ATP + 1-phosphatidyl-1D-myo-inositol 5-phosphate(3-) | intracellular | 2.7.1.149 | Pip4k2b or Pip4k2c or Pip4k2a or MetaCyc_MGI_1934234_MONOMER or MetaCyc_MGI_2152214_MONOMER or MetaCyc_MGI_1298206_MONOMER | -
MNXR57086_i: ATP:1-phosphatidyl-1D-myo-inositol 3-phosphotransferase | H(+) + 1-phosphatidyl-1D-myo-inositol 5-phosphate(3-) + ADP ⇌ ATP + a 1-phosphatidyl-1D-myo-inositol | intracellular | 2.7.1.137 | Pik3c3 or Mtm1 or Pik3r1 or Pik3r2 or Pik3r3 or Pik3r5 or MetaCyc_class_II_phosphatidylinositol_3_kinase or MetaCyc_MGI_1922919_MONOMER or MetaCyc_MGI_2445019_MONOMER | -
MNXR8275_i: ATP:1-Phosphatidyl-1D-myo-inositol 4-phosphotransferase | H(+) + 1-phosphatidyl-1D-myo-inositol 4-phosphate + ADP ⇌ ATP + a 1-phosphatidyl-1D-myo-inositol | intracellular | 2.7.1.67 | Pi4kb or Pi4ka or Pi4k2b or Pi4k2a or MetaCyc_MGI_2448506_MONOMER or MetaCyc_MGI_1934031_MONOMER or MetaCyc_MGI_1914323_MONOMER or MetaCyc_MGI_1334433_MONOMER | -
MNXR37346_i: 1-Phosphatidyl-1D-myo-inositol 3-phosphate 3-phosphohydrolase | H2O + 1-phosphatidyl-1D-myo-inositol 5-phosphate(3-) ⇌ a 1-phosphatidyl-1D-myo-inositol + phosphate | intracellular | 3.1.3.-, 3.1.3.64 | Mtm1 or Pik3c3 or MetaCyc_MGI_1933169_MONOMER | -
MNXR56703_i: ATP:1-phosphatidyl-1D-myo-inositol-3-phosphate 5-phosphotransferase | H(+) + ADP + 1-phosphatidyl-1D-myo-inositol 3,5-bisphosphate ⇌ ATP + 1-phosphatidyl-1D-myo-inositol 5-phosphate(3-) | intracellular | 2.7.1.150 | Pikfyve or MetaCyc_MGI_1335106_MONOMER | -
MNXR54849_i: 1-phosphatidyl-1D-myo-inositol-3,4-bisphosphate 4-phosphohydrolase | H2O + 1-phosphatidyl-1D-myo-inositol 3,4-bisphosphate ⇌ 1-phosphatidyl-1D-myo-inositol 5-phosphate(3-) + phosphate | intracellular | 3.1.3.66, 3.1.3.78 | Inpp4b or Inpp4a or MetaCyc_MGI_2448501_MONOMER or MetaCyc_MGI_1919769_MONOMER | -
MNXR16956_i: Phosphatidyl-myo-inositol-4,5-bisphosphate 4-phosphohydrolase | H2O + 1-phosphatidyl-1D-myo-inositol 3,4-bisphosphate ⇌ 1-phosphatidyl-1D-myo-inositol 4-phosphate + phosphate | intracellular | 3.1.3.36, 3.1.3.64 | Synj1 or Inpp5b or Synj2 or Ocrl or Inpp5e or Pip5k1c or Pip5k1b or Pip5k1a or Pip5kl1 or Mtm1 or MetaCyc_MGI_103257_MONOMER or MetaCyc_MGI_1201671_MONOMER or MetaCyc_MGI_109589_MONOMER or MetaCyc_MGI_1354961_MONOMER | -
MNXR16287_i: ATP:1-phosphatidyl-1D-myo-inositol-4-phosphate 5-phosphotransferase | H(+) + 1-phosphatidyl-1D-myo-inositol 3,4-bisphosphate + ADP ⇌ 1-phosphatidyl-1D-myo-inositol 4-phosphate + ATP | intracellular | 2.7.1.154, 2.7.1.68 | Pip5k1c or Pip5k1b or Pip5k1a or Pip5kl1 or Pik3c2a or Pik3c2g or Pik3c2b or Synj1 or Inpp5b or Synj2 or Ocrl or Inpp5e or Pik3r1 or Pik3r2 or Pik3r3 or Pik3r5 or MetaCyc_MGI_107930_MONOMER or MetaCyc_MGI_1298224_MONOMER or MetaCyc_MGI_107929_MONOMER | -
MNXR54751_i: 1-Phosphatidyl-1D-myo-inositol-4,5-bisphosphate inositoltrisphosphohydrolase | H2O + 1-phosphatidyl-1D-myo-inositol 3,4-bisphosphate ⇌ H(+) + 1D-myo-inositol 1,4,5-trisphosphate + 1,2-diacyl-sn-glycerol | intracellular | 3.1.4.11 | Plcz1 or Plcb1 or Plcb2 or Plcb3 or Plcb4 or Plcd1 or Plcd4 or Plcg1 or Plcg2 or Plcd3 or Plce1 or MetaCyc_MGI_2150308_MONOMER or MetaCyc_MGI_97616_MONOMER or MetaCyc_MGI_107451_MONOMER or MetaCyc_MGI_2683547_MONOMER or MetaCyc_MGI_2443078_MONOMER or MetaCyc_MGI_107469_MONOMER or MetaCyc_MGI_104778_MONOMER or MetaCyc_MGI_1921305_MONOMER or MetaCyc_MGI_97614_MONOMER or MetaCyc_MGI_97613_MONOMER or MetaCyc_MGI_107465_MONOMER or MetaCyc_MGI_97615_MONOMER | -
MNXR3535_i: ATP:1D-myo-inositol-1,4,5-trisphosphate 6-phosphotransferase | H(+) + 1D-myo-inositol 1,4,5,6-tetrakisphosphate(8-) + ADP ⇌ 1D-myo-inositol 1,4,5-trisphosphate + ATP | intracellular | 2.7.1.151 | Ipmk or MetaCyc_MGI_1916968_MONOMER | -
MNXR5587_i: D-myo-Inositol 1,3,4,5-tetrakisphosphate 3-phosphohydrolase | H2O + 1D-myo-inositol 1,3,4,5-tetrakisphosphate(8-) ⇌ 1D-myo-inositol 1,4,5-trisphosphate + phosphate | intracellular | 3.1.3.62 | Minpp1 or MetaCyc_MGI_1336159_MONOMER | -
MNXR3536_i: ATP:1D-myo-inositol-1,4,5-trisphosphate 3-phosphotransferase | H(+) + 1D-myo-inositol 1,3,4,5-tetrakisphosphate(8-) + ADP ⇌ 1D-myo-inositol 1,4,5-trisphosphate + ATP | intracellular | 2.7.1.127 | Itpka or Itpkc or Itpkb or MetaCyc_MGI_2442554_MONOMER or MetaCyc_MGI_1333822_MONOMER or MetaCyc_MGI_109235_MONOMER | -
MNXR3537_i: D-myo-Inositol-1,4,5-trisphosphate 5-phosphohydrolase | H2O + 1D-myo-inositol 1,4,5-trisphosphate ⇌ 1D-myo-inositol 1,4-bisphosphate(4-) + phosphate | intracellular | 3.1.3.56 | Inpp5j or Inpp5k or Inpp5a or MetaCyc_MGI_2158663_MONOMER or MetaCyc_MGI_2141867_MONOMER or MetaCyc_MGI_107357_MONOMER or MetaCyc_MGI_2686961_MONOMER or MetaCyc_MGI_103257_MONOMER or MetaCyc_MGI_1194899_MONOMER | -
MNXR3539_i: D-myo-Inositol-1,4-bisphosphate 1-phosphohydrolase | 1D-myo-inositol 1,4-bisphosphate(4-) + H2O ⇌ 1D-myo-inositol 4-phosphate(2-) + phosphate | intracellular | 3.1.3.57 | Inpp1 or MetaCyc_MGI_104848_MONOMER | -
MNXR56705_i: ATP:1-phosphatidyl-1D-myo-inositol-4,5-bisphosphate 3-phosphotransferase | H(+) + ADP + 1-phosphatidyl-1D-myo-inositol 3,4,5-trisphosphate ⇌ 1-phosphatidyl-1D-myo-inositol 3,4-bisphosphate + ATP | intracellular | 2.7.1.153 | Pik3ca or Pik3cd or Pik3cg or Pik3cb or Pik3r1 or Pik3r2 or Pik3r3 or Pik3r5 or MetaCyc_MGI_97583_MONOMER or MetaCyc_MGI_1206581_MONOMER or MetaCyc_MGI_1353576_MONOMER or MetaCyc_MGI_1922019_MONOMER or MetaCyc_MGI_1098211_MONOMER | -
MNXR3527_i: D-myo-Inositol 1,3,4,5-tetrakisphosphate 5-phosphohydrolase | H2O + 1D-myo-inositol 1,3,4,5-tetrakisphosphate(8-) ⇌ 1D-myo-inositol 1,3,4-trisphosphate(6-) + phosphate | intracellular | 3.1.3.56 | Inpp5j or Inpp5k or Inpp5a or MetaCyc_MGI_2158663_MONOMER | -
MNXR12860_i: ATP:1D-myo-inositol-1,3,4-trisphosphate 5-phosphotransferase | H(+) + 1D-myo-inositol 1,3,4,5-tetrakisphosphate(8-) + ADP ⇌ ATP + 1D-myo-inositol 1,3,4-trisphosphate(6-) | intracellular | 2.7.1.134, 2.7.1.159 | Itpk1 or MetaCyc_MGI_2446159_MONOMER | -
MNXR3531_i: ATP:1D-myo-inositol-1,3,4-trisphosphate 6-phosphotransferase | H(+) + ADP + myo-inositol 1,3,4,6-tetrakisphosphate(8-) ⇌ ATP + 1D-myo-inositol 1,3,4-trisphosphate(6-) | intracellular | 2.7.1.127, 2.7.1.134, 2.7.1.159 | Itpk1 or MetaCyc_MGI_2446159_MONOMER | -
MNXR55711_i: D-myo-Inositol 1,3,4-trisphosphate 1-phosphohydrolase | H2O + 1D-myo-inositol 1,3,4-trisphosphate(6-) ⇌ D-myo-inositol (3,4)-bisphosphate + phosphate | intracellular | 3.1.3.57 | Inpp1 | -
MNXR55714_i: D-myo-Inositol-3,4-bisphosphate 4-phosphohydrolase | H2O + D-myo-inositol (3,4)-bisphosphate ⇌ 1D-myo-inositol 3-phosphate(2-) + phosphate | intracellular | 3.1.3.66 | Inpp4b or Inpp4a | -
MNXR60386_i: 1D-myo-inositol-3-phosphate lyase (isomerizing) | beta-D-glucose 6-phosphate(2-) ⇌ 1D-myo-inositol 3-phosphate(2-) | intracellular | 5.5.1.4 | Isyna1 or MetaCyc_MGI_1919030_MONOMER | -
MNXR55712_i: D-myo-Inositol-1,3-bisphosphate 3-phosphohydrolase | 1D-myo-inositol 1-phosphate(2-) + phosphate ⇌ D-myo-inositol (2,4) bisphosphate + H2O | intracellular | 3.1.3.64 | Mtm1 | -
MNXR33986_i: ATP:1D-myo-inositol 1,3,4,5,6-pentakisphosphate 2-phosphotransferase | H(+) + 1D-myo-inositol hexakisphosphate + ADP ⇌ ATP + myo-inositol 1,3,4,5,6-pentakisphosphate(10-) | intracellular | 2.7.1.158 | Ippk or MetaCyc_MGI_1922928_MONOMER | -
MNXR33787_i: ATP:1D-myo-inositol-1,4,5-trisphosphate 6-phosphotransferase | H(+) + ADP + myo-inositol 1,3,4,5,6-pentakisphosphate(10-) ⇌ 1D-myo-inositol 1,4,5,6-tetrakisphosphate(8-) + ATP | intracellular | 2.7.1.134, 2.7.1.151 | Ipmk or MetaCyc_MGI_1916968_MONOMER | -
MNXR33978_i: ATP:1D-myo-inositol-3,4,5,6-tetrakisphosphate 1-phosphotransferase | H(+) + ADP + myo-inositol 1,3,4,5,6-pentakisphosphate(10-) ⇌ 1D-myo-inositol 3,4,5,6-tetrakisphosphate(8-) + ATP | intracellular | 2.7.1.134, 2.7.1.151 | Itpk1 or MetaCyc_MGI_2446159_MONOMER | -
MNXR33790_i: ATP:1D-myo-inositol-1,3,4,6-tetrakisphosphate 5-phosphotransferase | H(+) + ADP + myo-inositol 1,3,4,5,6-pentakisphosphate(10-) ⇌ ATP + myo-inositol 1,3,4,6-tetrakisphosphate(8-) | intracellular | 2.7.1.140 | - | -
MNXR3607_i: 3-Oxopropanoate:NAD+ oxidoreductase (decarboxylating, CoA-acetylating) | CoA + 3-oxopropanoate + NAD(+) ⇌ NADH(2-) + CO(2) + acetyl-CoA(4-) | intracellular | 1.2.1.-, 1.2.1.18, 1.2.1.27 | Aldh6a1 or MetaCyc_MGI_1888689_MONOMER | -
MNXR5704_i: 3-Oxopropanoate:NADP+ oxidoreductase (decarboxylating, CoA-acetylating) | CO(2) + acetyl-CoA(4-) + NADPH ⇌ CoA + 3-oxopropanoate + NADP(+) | intracellular | 1.2.1.-, 1.2.1.18 | Aldh6a1 | -